1,3-propanediol biosynthesis (engineered) in Edwardsiella ictaluri
Subsystem of Edwardsiella_ictaluri_Metacyc (JunGeng/Microbiota-D3), a genome-scale metabolic model of Edwardsiella ictaluri. It holds 6 reactions and 9 genes.

1. 1,3-propanediol dehydrogenase
   1,3-propanediol + NADP+ ⇌ 3-hydroxypropionaldehyde + NADPH + H+  (system)
   Genes: yqhD

2. glucokinase;alpha-D-glucopyranose 6-kinase;ATP:D-glucose 6-phosphotransferase;hexokinase, EC 2.7.1.1, 2.7.1.2
   ATP + D-Glucose → ADP + D-glucose-6-phosphate + H+  (system)
   Genes: glk or mlc or nagC

3. phosphohexose isomerase;phosphoglucose isomerase;glucose-6-phosphate isomerase;Glucose-6-phosphate isomerase;glucose 6-phosphate isomerase, EC 5.3.1.9
   D-glucose-6-phosphate ⇌ beta-D-fructofuranose 6-phosphate  (system)
   Genes: pgi

4. 6-phosphofructokinase;6-phosphofructose kinase, EC 2.7.1.11
   ATP + beta-D-fructofuranose 6-phosphate → ADP + beta-D-fructose 1,6-bisphosphate + H+  (system)
   Genes: pfkB or pfkA

5. fructose-bisphosphate aldolase;fructose-1,6-bisphosphate aldolase;D-fructose-1,6-bisphosphate D-glyceraldehyde-3-phosphate-lyase (glycerone-phosphate-forming);fructose bisphosphate aldolase;D-fructose 1,6-bisphosphate aldolase, EC 4.1.2.13
   beta-D-fructose 1,6-bisphosphate ⇌ glycerone phosphate + D-glyceraldehyde 3-phosphate  (system)
   Genes: fbaA

6. transport of D-glucose
   →
   Genes: DB741_RS15535

Genes: yqhD, glk, mlc, nagC, fbaA, pfkB, pfkA, DB741_RS15535, pgi